Glycine, serine and threonine metabolism in Staphylococcus warneri SG1
Subsystem of KBase model GCF_000332735.1, a genome-scale metabolic model of Staphylococcus warneri SG1. It holds 27 reactions and 29 genes.
The model file names no subsystems; reactions are grouped by the subsystem or pathway that their identifiers have in BiGG, VMH, KEGG or MetaCyc, so a group may be only a fragment of its pathway.

1. ATP:L-aspartate 4-phosphotransferase, EC 2.7.2.4
   ATP + L-Aspartate <=> ADP + 4-Phospho-L-aspartate  (cytosol)
   Genes: A284_RS19210 and A284_RS19530

2. L-Aspartate-4-semialdehyde:NADP+ oxidoreductase (phosphorylating), EC 1.2.1.11
   NADPH + H+ + 4-Phospho-L-aspartate => NADP + Phosphate + L-Aspartate4-semialdehyde  (cytosol)
   Genes: A284_RS19205

3. L-Homoserine:NAD+ oxidoreductase, EC 1.1.1.3
   NAD + L-Homoserine <=> NADH + H+ + L-Aspartate4-semialdehyde  (cytosol)
   Genes: A284_RS19525

4. L-Homoserine:NADP+ oxidoreductase, EC 1.1.1.3
   NADP + L-Homoserine <=> NADPH + H+ + L-Aspartate4-semialdehyde  (cytosol)
   Genes: A284_RS19525

5. ATP:(R)-glycerate 3-phosphotransferase, EC 2.7.1.31
   ATP + Glycerate <=> ADP + H+ + 3-Phosphoglycerate  (cytosol)
   Genes: A284_RS14705 and A284_RS22135

6. 3-Phospho-D-glycerate:NAD+ 2-oxidoreductase, EC 1.1.1.95
   NAD + 3-Phosphoglycerate <=> NADH + H+ + 3-Phosphonooxypyruvate  (cytosol)
   Genes: A284_RS17740

7. 3-Phosphoserine:2-oxoglutarate aminotransferase, EC 2.6.1.52
   2-Oxoglutarate + phosphoserine <=> L-Glutamate + 3-Phosphonooxypyruvate  (cytosol)
   Genes: A284_RS17745

8. D-Glycerate:NADP+ 2-oxidoreductase, EC 1.1.1.79, 1.1.1.81
   NADP + Glycerate <=> NADPH + H+ + Hydroxypyruvate  (cytosol)
   Genes: A284_RS15375

9. D-Glycerate:NAD+ 2-oxidoreductase, EC 1.1.1.26, 1.1.1.29, 1.1.1.81
   NAD + Glycerate <=> NADH + H+ + Hydroxypyruvate  (cytosol)
   Genes: A284_RS15375

10. ATP:L-homoserine O-phosphotransferase, EC 2.7.1.39
   ATP + L-Homoserine <=> ADP + H+ + O-Phospho-L-homoserine  (cytosol)
   Genes: A284_RS19515

11. O-phospho-L-homoserine phosphate-lyase (adding water;L-threonine-forming), EC 4.2.3.1, 4.2.99.2
   H2O + O-Phospho-L-homoserine => Phosphate + L-Threonine  (cytosol)
   Genes: A284_RS19520

12. L-threonine ammonia-lyase (2-oxobutanoate-forming), EC 4.3.1.19
   L-Threonine => NH3 + 2-Oxobutyrate  (cytosol)
   Genes: A284_RS16535

13. L-Threonine:NAD+ oxidoreductase, EC 1.1.1.103
   NAD + L-Threonine <=> NADH + H+ + L-2-Amino-acetoacetate  (cytosol)
   Genes: A284_RS23060

14. Acetyl-CoA:glycine C-acetyltransferase, EC 2.3.1.29
   Acetyl-CoA + Glycine <=> CoA + L-2-Amino-acetoacetate  (cytosol)
   Genes: A284_RS23110

15. L-threonine acetaldehyde-lyase (glycine-forming), EC 4.1.2.5
   L-Threonine <=> Glycine + Acetaldehyde  (cytosol)
   Genes: A284_RS19585

16. 5,10-Methylenetetrahydrofolate:glycine hydroxymethyltransferase, EC 2.1.2.1
   H2O + Glycine + 5-10-Methylenetetrahydrofolate <=> L-Serine + Tetrahydrofolate  (cytosol)
   Genes: A284_RS16290

17. L-serine ammonia-lyase, EC 4.2.1.13, 4.3.1.17, 4.3.1.19
   L-Serine => NH3 + Pyruvate  (cytosol)
   Genes: A284_RS14240 and A284_RS14235

18. L-serine hydro-lyase [adding 1-C-(indol-3-yl)glycerol 3-phosphate; L-tryptophan and glyceraldehyde-3-phosphate-forming], EC 4.2.1.20
   L-Serine + Indoleglycerol phosphate => H2O + L-Tryptophan + Glyceraldehyde3-phosphate  (cytosol)
   Genes: A284_RS19305 and A284_RS19310

19. S-aminomethyldihydrolipoylprotein:(6S)-tetrahydrofolate aminomethyltransferase (ammonia-forming), EC 2.1.2.10
   Tetrahydrofolate + S-Aminomethyldihydrolipoylprotein => NH3 + 5-10-Methylenetetrahydrofolate + Dihydrolipolprotein  (cytosol)
   Genes: A284_RS18570 and A284_RS21730

20. dihydrolipoylprotein:NAD+ oxidoreductase, EC 1.8.1.4
   NAD + Dihydrolipolprotein <=> NADH + H+ + Lipoylprotein  (cytosol)
   Genes: A284_RS21730 or (A284_RS21730 and A284_RS18580 and A284_RS18575)

21. glycine:lipoylprotein oxidoreductase (decarboxylating and acceptor-aminomethylating), EC 1.4.4.2
   Glycine + H+ + Lipoylprotein => CO2 + S-Aminomethyldihydrolipoylprotein  (cytosol)
   Genes: A284_RS18580 or A284_RS18575

22. glycine:oxygen oxidoreductase (deaminating), EC 1.4.3.19, 1.4.3.2, 1.4.3.3
   H2O + O2 + Glycine => NH3 + H2O2 + Glyoxalate  (cytosol)
   Genes: A284_RS14355

23. O-phospho-L-serine phosphohydrolase, EC 3.1.3.3
   H2O + phosphoserine => Phosphate + L-Serine  (cytosol)
   Genes: A284_RS17735

24. L-cystathionine cysteine-lyase (deaminating; 2-oxobutanoate-forming), EC 4.4.1.1
   H2O + Cystathionine => NH3 + L-Cysteine + 2-Oxobutyrate  (cytosol)
   Genes: A284_RS23690

25. choline dehydrogenase, EC 1.1.1.1
   NAD + Choline <=> NADH + H+ + Betaine aldehyde  (cytosol)
   Genes: A284_RS13770

26. p-cumic alcohol:NAD+ oxidoreductase, EC 1.2.1.8
   H2O + NAD + Betaine aldehyde => NADH + 2 H+ + BET  (cytosol)
   Genes: A284_RS13765

27. p-Cumic alcohol:NADP+ oxidoreductase, EC 1.2.1.8
   H2O + NADP + Betaine aldehyde => NADPH + 2 H+ + BET  (cytosol)
   Genes: A284_RS13765